YL27 (AGStecher/OMM12-Resource): coenzyme A biosynthesis III (archaea)
Organism: an organism or community that the file does not name
3 reactions and 1 gene.

1. (R)-4'-Phosphopantothenate:L-cysteine ligase, EC 6.3.2.5
   CTP + L-Cysteine + 4-phosphopantothenate -> 2 H+ + PPi + CMP + (R)-4'-Phosphopantothenoyl-L-cysteine  (cytosol)
   Genes: QQR08969_1

2. N-[(R)-4'-Phosphopantothenoyl]-L-cysteine carboxy-lyase, EC 4.1.1.36
   H+ + (R)-4'-Phosphopantothenoyl-L-cysteine -> CO2 + Phosphopantetheine  (cytosol)
   Genes: QQR08969_1

3. (R)-4'-Phosphopantothenate:L-cysteine ligase, EC 6.3.2.5
   ATP + L-Cysteine + 4-phosphopantothenate -> 2 H+ + AMP + PPi + (R)-4'-Phosphopantothenoyl-L-cysteine  (cytosol)
   Genes: QQR08969_1